One subsystem of Lactobacillus rhamnosus strain 988_LRHA (Tjmoutinho/Lactobacillus), a genome-scale metabolic model of Lacticaseibacillus rhamnosus: 5 reactions and 5 genes.
The model file names no subsystems; reactions are grouped by the subsystem or pathway that their identifiers have in BiGG, VMH, KEGG or MetaCyc, so a group may be only a fragment of its pathway.

1. dTDP-4-dehydro-6-deoxy-D-glucose 3,5-epimerase, EC 5.1.3.13
   dTDP-4-oxo-6-deoxy-D-glucose ⇌ dTDP-4-oxo-L-rhamnose  (cytosol)
   Genes: 47715__SBML_DOTtSBML_DOT__peg_._1964

2. 1D-myo-Inositol 3-phosphate phosphohydrolase, EC 3.1.3.25
   H2O + Inositol 3-phosphate → Phosphate + L-Inositol  (cytosol)
   Genes: 47715__SBML_DOTtSBML_DOT__peg_._568

3. myo-Inositol:NAD+ 2-oxidoreductase, EC 1.1.1.18
   NAD + L-Inositol ⇌ NADH + H+ + 2-Inosose  (cytosol)
   Genes: 47715__SBML_DOTtSBML_DOT__peg_._17

4. ATP:streptomycin 6-phosphotransferase, EC 2.7.1.72
   ATP + Streptomycin ⇌ ADP + Streptomycin 6-phosphate  (cytosol)
   Genes: 47715__SBML_DOTtSBML_DOT__peg_._1225

5. ATP:D-glucose 6-phosphotransferase, EC 2.7.1.1, 2.7.1.2
   ATP + D-Glucose ⇌ ADP + H+ + D-glucose-6-phosphate  (cytosol)
   Genes: 47715__SBML_DOTtSBML_DOT__peg_._1654

Subsystem: Streptomycin biosynthesis